One subsystem of I48 (AGStecher/OMM12-Resource), a genome-scale metabolic model of Bacteroides caecimuris: 5 reactions and 3 genes.

1. L-Glutamine amidohydrolase, EC 3.5.1.38, 3.5.1.2
   H2O + L-Glutamine => L-Glutamate + NH3  (cytosol)
   Genes: QQR17071_1

2. ATP:L-glutamate 5-phosphotransferase, EC 2.7.2.11
   ATP + L-Glutamate <=> ADP + L-Glutamyl 5-phosphate  (cytosol)
   Genes: QQR18886_1

3. L-glutamate-5-semialdehyde:NADP+ 5-oxidoreductase (phosphorylating), EC 1.2.1.41
   H+ + NADPH + L-Glutamyl 5-phosphate => Phosphate + NADP + L-Glutamate5-semialdehyde  (cytosol)
   Genes: QQR18887_1

4. D-Glutamine amidohydrolase, EC 3.5.1.38, 3.5.1.2
   H2O + D-Glutamine => NH3 + D-Glutamate  (cytosol)
   Genes: QQR17071_1

5. (S)-4-Amino-5-oxopentanoate:NADP+ 5-oxidoreductase, EC 1.2.1.41
   NADPH + L-Glutamyl 1-phosphate => Phosphate + NADP + L-Glutamate1-semialdehyde  (cytosol)
   Genes: QQR18887_1

Genes: QQR18886_1, QQR17071_1, QQR18887_1

Subsystem: L-citrulline biosynthesis